Path2Models BMID000000141977: Limonene and pinene degradation
Organism: Xylella fastidiosa (strain 9a5c)
2 reactions and 2 genes.
The model assigns no subsystems; reactions are grouped by the KEGG pathway of their KEGG reaction, so a group may be only a fragment of its pathway. Arrows are two-way because the pipeline did not curate directions.

1. alpha-Pinene dehydrogenase, EC 1.14.-.-
   H2O + Myrtenol + an oxidized electron acceptor <=> AH2 + dioxygen + alpha-pinene  (intracellular)
   Genes: XF0356 or XF0377

2. alpha-Pinene monooxygenase, EC 1.14.-.-
   H2O + pinocarveol <=> 2 H(+) + dioxygen + alpha-pinene + 2 e(-)  (intracellular)
   Genes: XF0356 or XF0377